One subsystem of Combined_mass_charge_balanced_model (diCenzo-Lab/011_2023_Soybean_FBA), a genome-scale metabolic model of an organism or community that the file does not name: 5 reactions and 8 genes.
The model file names no subsystems; reactions are grouped by the subsystem or pathway that their identifiers have in BiGG, VMH, KEGG or MetaCyc, so a group may be only a fragment of its pathway.

1. Bacteroid_GAPD
   Bacteroid_MNXM74 + Bacteroid_MNXM8 + Bacteroid_MNXM9 <=> Bacteroid_MNXM10 + Bacteroid_MNXM1 + Bacteroid_MNXM261  (cytosol)
   Genes: Bacteroid_bll1523

2. Bacteroid_ALCD2
   Bacteroid_MNXM303 + Bacteroid_MNXM8 <=> Bacteroid_MNXM10 + Bacteroid_MNXM1 + Bacteroid_MNXM75  (cytosol)
   Genes: Bacteroid_blr3675

3. Bacteroid_G6PI2
   Bacteroid_MNXM508 <=> Bacteroid_MNXM89621  (cytosol)
   Genes: Bacteroid_blr6758

4. Bacteroid_PDH
   Bacteroid_MNXM12 + Bacteroid_MNXM23 + Bacteroid_MNXM8 => Bacteroid_MNXM10 + Bacteroid_MNXM13 + Bacteroid_MNXM21  (cytosol)
   Genes: (Bacteroid_bll4782 and Bacteroid_bll4783 and (Bacteroid_blr3720)) and (Bacteroid_bll4779) and (Bacteroid_blr3722)

5. Bacteroid_PPSPTG
   Bacteroid_glc_A + Bacteroid pnphis L => 2 Bacteroid_MNXM1 + Bacteroid_MNXM215 + Bacteroid his L p  (cytosol)

Genes: Bacteroid_bll1523, Bacteroid_blr3675, Bacteroid_blr6758, Bacteroid_bll4782, Bacteroid_bll4783, Bacteroid_blr3720, Bacteroid_bll4779, Bacteroid_blr3722

Subsystem: bja00010